Biosynthesis of ansamycins in Oscillatoria nigro-viridis PCC 7112
Subsystem of Path2Models BMID000000142470, a genome-scale metabolic model of Oscillatoria nigro-viridis PCC 7112. It holds 1 reaction and 1 gene.
The model assigns no subsystems; reactions are grouped by the KEGG pathway of their KEGG reaction, so a group may be only a fragment of its pathway. Arrows are two-way because the pipeline did not curate directions.

- sedoheptulose 7-phosphate(2-) + 1-deoxy-1-imino-D-erythrose 4-phosphate ⇌ 3-amino-3-deoxy-D-fructose 6-phosphate + D-ribose 5-phosphate in the intracellular. sedoheptulose-7-phosphate:D-glyceraldehyde-3-phosphate glycolaldehydetransferase (EC 2.2.1.-, 2.2.1.1), encoded by Osc7112_6246.